Model Exported from COBRA Toolbox (emilpaulitz/PCM): Cysteine and methionine metabolism
Organism: an organism or community that the file does not name
24 reactions and 37 genes.

- Adenosine 5-triphosphate + Aspartate -> Adenosine 5-diphosphate + Aspartyl-4-phosphate in the chloroplast. ATP:L-aspartate 4-phosphotransferase (EC 2.7.2.4), encoded by LOC117919964 or LOC117930862 or lcl_NC_048448.1_prot_XP_034675986.1_2927.
- Nicotinamide adenine dinucleotide phosphate + Orthophosphate + Aspartate 4-semialdehyde <-> Nicotinamide adenine dinucleotide phosphate - reduced + H+, proton + Aspartyl-4-phosphate in the chloroplast. L-Aspartate-4-semialdehyde:NADP+ oxidoreductase (phosphorylating) (EC 1.2.1.11), encoded by LOC117924137.
- alpha-Ketoglutarate, 2-Oxoglutarate + H+, proton + Cysteine <-> Glutamate + Mercaptopyruvate in the chloroplast. L-Cysteine:2-oxoglutarate aminotransferase (EC 2.6.1.1), encoded by LOC117913594 or LOC117918672 or lcl_NC_048434.1_prot_XP_034684491.1_828 or lcl_NC_048437.1_prot_XP_034691379.1_407 or lcl_NC_048437.1_prot_XP_034691380.1_408.
- alpha-Ketoglutarate, 2-Oxoglutarate + O-Phosphoserine <-> Glutamate + 3-Phosphohydroxypyruvate in the chloroplast. 3-Phosphoserine:2-oxoglutarate aminotransferase (EC 2.6.1.52), encoded by LOC117913155 or lcl_NC_048434.1_prot_XP_034683989.1_1876.
- alpha-Ketoglutarate, 2-Oxoglutarate + H+, proton + L-Cysteate <-> Glutamate + 3-Sulfopyruvate in the chloroplast. L-cysteate:2-oxoglutarate aminotransferase (EC 2.6.1.1), encoded by LOC117913594 or LOC117918672 or lcl_NC_048434.1_prot_XP_034684041.1_501 or lcl_NC_048434.1_prot_XP_034684491.1_828 or lcl_NC_048437.1_prot_XP_034691379.1_407 or lcl_NC_048437.1_prot_XP_034691380.1_408 or lcl_NC_048441.1_prot_XP_034700313.1_1146.
- alpha-Ketoglutarate, 2-Oxoglutarate + H+, proton + 3-Sulfino-L-alanine <-> Glutamate + 3-Sulfinylpyruvate in the chloroplast. 3-sulfino-L-alanine:2-oxoglutarate aminotransferase (EC 2.6.1.1), encoded by LOC117913594 or LOC117918672 or lcl_NC_048434.1_prot_XP_034684041.1_501 or lcl_NC_048434.1_prot_XP_034684491.1_828 or lcl_NC_048437.1_prot_XP_034691379.1_407 or lcl_NC_048437.1_prot_XP_034691380.1_408 or lcl_NC_048441.1_prot_XP_034700313.1_1146.
- alpha-Ketoglutarate, 2-Oxoglutarate + H+, proton + Cysteine <-> Glutamate + Mercaptopyruvate in the chloroplast. L-cysteine:2-oxoglutarate aminotransferase (EC 2.6.1.1), encoded by LOC117913594 or LOC117918672 or lcl_NC_048434.1_prot_XP_034684041.1_501 or lcl_NC_048434.1_prot_XP_034684491.1_828 or lcl_NC_048437.1_prot_XP_034691379.1_407 or lcl_NC_048437.1_prot_XP_034691380.1_408 or lcl_NC_048441.1_prot_XP_034700313.1_1146.
- Nicotinamide adenine dinucleotide + 3-Phosphoglycerate <-> Nicotinamide adenine dinucleotide - reduced + H+, proton + 3-Phosphohydroxypyruvate in the chloroplast. 3-Phospho-D-glycerate:NAD+ 2-oxidoreductase (EC 1.1.1.95), encoded by LOC117906119 or LOC117911364 or lcl_NC_048433.1_prot_XP_034681601.1_922 or lcl_NC_048439.1_prot_XP_034696232.1_1340 or lcl_NC_048448.1_prot_XP_034674965.1_1103.
- Nicotinamide adenine dinucleotide + Homoserine <-> Nicotinamide adenine dinucleotide - reduced + H+, proton + Aspartate 4-semialdehyde in the chloroplast. L-Homoserine:NAD+ oxidoreductase (EC 1.1.1.3), encoded by lcl_NC_048448.1_prot_XP_034675986.1_2927.
- Nicotinamide adenine dinucleotide phosphate + Homoserine <-> Nicotinamide adenine dinucleotide phosphate - reduced + H+, proton + Aspartate 4-semialdehyde in the chloroplast. L-homoserine:NADP+ oxidoreductase (EC 1.1.1.3), encoded by lcl_NC_048448.1_prot_XP_034675986.1_2927.
- H+, proton + Hydrosulfide + O-Phosphoserine -> Orthophosphate + Cysteine in the chloroplast. O-phospho-L-serine:hydrogen-sulfide 2-amino-2-carboxyethyltransferase (EC 2.5.1.47), encoded by LOC117914618 or LOC117919679.
- Cysteine + O-Phosphohomoserine -> Orthophosphate + Cystathionine in the chloroplast. CTH synthase (EC 2.5.1.48), no gene assigned.
- Serine + Homocysteine <-> H2O, water + Cystathionine in the chloroplast. L-serine hydro-lyase (adding homocysteine; L-cystathionine-forming) (EC 4.2.1.22), encoded by lcl_NC_048435.1_prot_XP_034685913.1_2011 or lcl_NC_048438.1_prot_XP_034694298.1_1700. Evidence and GPR from Uniprot or BRENDA
- H2O, water + 5'-Methylthioadenosine -> Adenine + 5-Methylthio-D-ribose in the chloroplast. methylthioadenosine methylthioribohydrolase (EC 3.2.2.16, 3.2.2.9), encoded by Potri.004G167200 or Potri.019G050200. Evidence and GPR from Uniprot or BRENDA
- Adenosine 5-triphosphate + H+, proton + 5-Methylthio-D-ribose -> Adenosine 5-diphosphate + S-Methyl-5-thio-D-ribose 1-phosphate in the chloroplast. ATP:S5-methyl-5-thio-D-ribose 1-phosphotransferase (EC 2.7.1.100), encoded by Potri.009G094800 or Potri.001G299700. Evidence and GPR from Uniprot or BRENDA
- H2O, water + 2-Hydroxy-3-keto-5-methylthiopentenyl-1-phosphate -> Orthophosphate + 2 H+, proton + 1,2-Dihydroxy-5-(methylthio)pent-1-en-3-one in the chloroplast. 2-hydroxy-5-(methylthio)-3-oxopent-1-enyl phosphate phosphohydrolase (EC 3.1.3.77, 3.1.3.87), encoded by Potri.011G118132 or Potri.011G118066 or Potri.001G399000. Evidence and GPR from Uniprot or BRENDA
- Homoserine + Succinyl-CoA <-> Coenzyme A + 4 H+, proton + O-Succinyl-L-homoserine in the chloroplast. succinyl-CoA:L-homoserine O-succinyltransferase (EC 2.3.1.46), encoded by unknown gene.
- H2O, water + Adenosylhomocysteine -> Homocysteine + Adenosine in the chloroplast. S-adenosyl-L-homocysteine hydrolase (EC 3.13.2.1), encoded by Potri.001G320500 or Potri.017G059400. Evidence and GPR from Uniprot or BRENDA
- Homocysteine + 5-Methyltetrahydropteroyltri-L-glutamate -> L-Methionine + Tetrahydropteroyltri-L-glutamate in the chloroplast. 5-Methyltetrahydropteroyltri-L-glutamate:L-homocysteine S-methyltransferase (EC 2.1.1.14), encoded by LOC117916496 or lcl_NC_048436.1_prot_XP_034688454.1_690 or lcl_NC_048438.1_prot_XP_034693697.1_185 or lcl_NC_048438.1_prot_XP_034693698.1_186.
- Cysteine -> D-Cysteine in the chloroplast. cysteine racemase (EC 5.1.1.10), encoded by unknown gene. Evidence and GPR from Uniprot or BRENDA
- Hydrosulfide + O-Acetyl-L-serine -> Acetate + Cysteine in the chloroplast. O3-acetyl-L-serine:hydrogen-sulfide 2-amino-2-carboxyethyltransferase; (EC 2.5.1.47), encoded by LOC117914618 or LOC117919679.
- Adenosine 5-triphosphate + Homoserine -> Adenosine 5-diphosphate + H+, proton + O-Phosphohomoserine in the chloroplast. H-Ser kinase (EC 2.7.1.39), no gene assigned.
- S-Methyl-5-thio-D-ribulose 1-phosphate -> H2O, water + 2,3-Diketo-5-methylthiopentyl-1-phosphate in the chloroplast. S-methyl-5-thio-D-ribulose-1-phosphate hydro-lyase (EC 4.2.1.109), encoded by KAF6260595.1 or KAF8058093.1. Evidence and GPR from Uniprot or BRENDA
- 2,3-Diketo-5-methylthiopentyl-1-phosphate -> 2-Hydroxy-3-keto-5-methylthiopentenyl-1-phosphate in the chloroplast. 2,3-diketo-5-methylthiopentyl-1-phosphate keto---enol-isomerase (EC 3.1.3.77, 5.3.2.5), encoded by Potri.011G118132 or Potri.011G118066 or Potri.001G399000. Evidence and GPR from Uniprot or BRENDA

Genes: LOC117919964, LOC117930862, lcl_NC_048448.1_prot_XP_034675986.1_2927, LOC117913594, LOC117918672, lcl_NC_048434.1_prot_XP_034684491.1_828, lcl_NC_048437.1_prot_XP_034691379.1_407, lcl_NC_048437.1_prot_XP_034691380.1_408, LOC117914618, LOC117919679, LOC117906119, LOC117911364, lcl_NC_048433.1_prot_XP_034681601.1_922, lcl_NC_048439.1_prot_XP_034696232.1_1340, lcl_NC_048448.1_prot_XP_034674965.1_1103, LOC117924137, LOC117913155, lcl_NC_048434.1_prot_XP_034683989.1_1876, LOC117916496, lcl_NC_048436.1_prot_XP_034688454.1_690, lcl_NC_048438.1_prot_XP_034693697.1_185, lcl_NC_048438.1_prot_XP_034693698.1_186, lcl_NC_048434.1_prot_XP_034684041.1_501, lcl_NC_048441.1_prot_XP_034700313.1_1146, lcl_NC_048435.1_prot_XP_034685913.1_2011, lcl_NC_048438.1_prot_XP_034694298.1_1700, KAF6260595.1, KAF8058093.1, Potri.004G167200, Potri.019G050200, Potri.011G118132, Potri.011G118066, Potri.001G399000, Potri.009G094800, Potri.001G299700, Potri.001G320500, Potri.017G059400